Path2Models BMID000000140863: Chlorocyclohexane and chlorobenzene degradation
Organism: Dichelobacter nodosus (strain VCS1703A)
1 reaction and 1 gene.
The model assigns no subsystems; reactions are grouped by the KEGG pathway of their KEGG reaction, so a group may be only a fragment of its pathway. Arrows are two-way because the pipeline did not curate directions.

- H(+) + glycolate + Cl(-) <-> chloroacetate + H2O in the intracellular. Chloroacetic acid halidohydrolase (EC 3.8.1.10, 3.8.1.2, 3.8.1.3, 3.8.1.9), encoded by MetaCyc_GHHS_593_MONOMER.